A KEGG organism pathway
Organism: Campylobacter jejuni subsp. jejuni MTVDSCj20 (Prokaryotes > Bacteria > Campylobacterota > Campylobacter) (part 1 of 2)
Genes are placed on KEGG's reference pathway by orthology. The organism may not use every step.

## Reaction sequence 1
1. Pyruvate <=> (S)-2-Acetolactate. (S)-2-Acetolactate + CO2 <=> 2 Pyruvate (R00226, EC 2.2.1.6). Catalysed by acetolactate synthase I/II/III large subunit: ilvI (MTVDSCj20_0594); acetolactate synthase I/III small subunit: ilvH (MTVDSCj20_0595).
2. (S)-2-Acetolactate <=> 3-Hydroxy-3-methyl-2-oxobutanoic acid (R05071, EC 1.1.1.86). Catalysed by ketol-acid reductoisomerase: ilvC (MTVDSCj20_0649).
3. 3-Hydroxy-3-methyl-2-oxobutanoic acid <=> (R)-2,3-Dihydroxy-3-methylbutanoate. (R)-2,3-Dihydroxy-3-methylbutanoate + NADP+ <=> 3-Hydroxy-3-methyl-2-oxobutanoic acid + NADPH + H+ (R04440, EC 1.1.1.86). Catalysed by ketol-acid reductoisomerase: ilvC.
- Alternative to steps 2-3: (S)-2-Acetolactate => (R)-2,3-Dihydroxy-3-methylbutanoate. (R)-2,3-Dihydroxy-3-methylbutanoate + NADP+ <=> (S)-2-Acetolactate + NADPH + H+ (R04439, EC 1.1.1.86). Catalysed by ketol-acid reductoisomerase: ilvC.
4. (R)-2,3-Dihydroxy-3-methylbutanoate <=> 3-Methyl-2-oxobutanoic acid. (R)-2,3-Dihydroxy-3-methylbutanoate <=> 3-Methyl-2-oxobutanoic acid + H2O (R04441, EC 4.2.1.9). Catalysed by dihydroxy-acid dehydratase: ilvD (MTVDSCj20_0012).
5. 3-Methyl-2-oxobutanoic acid <=> L-Valine. L-Valine + 2-Oxoglutarate <=> 3-Methyl-2-oxobutanoic acid + L-Glutamate (R01214, EC 2.6.1.42). Catalysed by branched-chain amino acid aminotransferase: ilvE (MTVDSCj20_0245).
6. New starting compound: 2-Oxobutanoate <=> (S)-2-Aceto-2-hydroxybutanoate. Pyruvate + 2-Oxobutanoate <=> (S)-2-Aceto-2-hydroxybutanoate + CO2 (R08648, EC 2.2.1.6). Catalysed by acetolactate synthase I/II/III large subunit: ilvI; acetolactate synthase I/III small subunit: ilvH.
7. (S)-2-Aceto-2-hydroxybutanoate <=> (R)-3-Hydroxy-3-methyl-2-oxopentanoate (R05069, EC 1.1.1.86). Catalysed by ketol-acid reductoisomerase: ilvC.
8. (R)-3-Hydroxy-3-methyl-2-oxopentanoate <=> (R)-2,3-Dihydroxy-3-methylpentanoate. (R)-2,3-Dihydroxy-3-methylpentanoate + NADP+ <=> (R)-3-Hydroxy-3-methyl-2-oxopentanoate + NADPH + H+ (R05068, EC 1.1.1.86). Catalysed by ketol-acid reductoisomerase: ilvC.
9. (R)-2,3-Dihydroxy-3-methylpentanoate <=> (S)-3-Methyl-2-oxopentanoic acid. (R)-2,3-Dihydroxy-3-methylpentanoate <=> (S)-3-Methyl-2-oxopentanoic acid + H2O (R05070, EC 4.2.1.9). Catalysed by dihydroxy-acid dehydratase: ilvD.
10. (S)-3-Methyl-2-oxopentanoic acid <=> L-Isoleucine. L-Isoleucine + 2-Oxoglutarate <=> (S)-3-Methyl-2-oxopentanoic acid + L-Glutamate (R02199, EC 2.6.1.42). Catalysed by branched-chain amino acid aminotransferase: ilvE.

## Reaction sequence 2
1. 5-Phospho-alpha-D-ribose 1-diphosphate <=> 1-(5-Phospho-D-ribosyl)-ATP. 1-(5-Phospho-D-ribosyl)-ATP + Diphosphate <=> ATP + 5-Phospho-alpha-D-ribose 1-diphosphate (R01071, EC 2.4.2.17). Catalysed by ATP phosphoribosyltransferase: hisG (MTVDSCj20_1555).
2. 1-(5-Phospho-D-ribosyl)-ATP <=> Phosphoribosyl-AMP. 1-(5-Phospho-D-ribosyl)-ATP + H2O <=> Phosphoribosyl-AMP + Diphosphate (R04035, EC 3.6.1.31). Catalysed by phosphoribosyl-AMP cyclohydrolase / phosphoribosyl-ATP pyrophosphohydrolase: hisIE (MTVDSCj20_1561).
3. Phosphoribosyl-AMP <=> 5-(5-Phospho-D-ribosylaminoformimino)-1-(5-phosphoribosyl)-imidazole-4-carboxamide. Phosphoribosyl-AMP + H2O <=> 5-(5-Phospho-D-ribosylaminoformimino)-1-(5-phosphoribosyl)-imidazole-4-carboxamide (R04037, EC 3.5.4.19). Catalysed by phosphoribosyl-AMP cyclohydrolase / phosphoribosyl-ATP pyrophosphohydrolase: hisIE.
4. 5-(5-Phospho-D-ribosylaminoformimino)-1-(5-phosphoribosyl)-imidazole-4-carboxamide <=> N-(5'-Phospho-D-1'-ribulosylformimino)-5-amino-1-(5''-phospho-D-ribosyl)-4-imidazolecarboxamide (R04640, EC 5.3.1.16). Catalysed by phosphoribosylformimino-5-aminoimidazole carboxamide ribotide isomerase: hisA (MTVDSCj20_1559).
5. N-(5'-Phospho-D-1'-ribulosylformimino)-5-amino-1-(5''-phospho-D-ribosyl)-4-imidazolecarboxamide <=> D-erythro-1-(Imidazol-4-yl)glycerol 3-phosphate. N-(5'-Phospho-D-1'-ribulosylformimino)-5-amino-1-(5''-phospho-D-ribosyl)-4-imidazolecarboxamide + L-Glutamine <=> D-erythro-1-(Imidazol-4-yl)glycerol 3-phosphate + 1-(5'-Phosphoribosyl)-5-amino-4-imidazolecarboxamide + L-Glutamate (R04558, EC 4.3.2.10). Catalysed by imidazole glycerol-phosphate synthase subunit HisF: MTVDSCj20_1310, hisF (MTVDSCj20_1560); imidazole glycerol-phosphate synthase subunit HisH: MTVDSCj20_1311, hisH (MTVDSCj20_1558).
6. D-erythro-1-(Imidazol-4-yl)glycerol 3-phosphate <=> 3-(Imidazol-4-yl)-2-oxopropyl phosphate. D-erythro-1-(Imidazol-4-yl)glycerol 3-phosphate <=> 3-(Imidazol-4-yl)-2-oxopropyl phosphate + H2O (R03457, EC 4.2.1.19). Catalysed by imidazoleglycerol-phosphate dehydratase / histidinol-phosphatase: hisBJ (MTVDSCj20_1557).
7. 3-(Imidazol-4-yl)-2-oxopropyl phosphate <=> L-Histidinol phosphate. L-Histidinol phosphate + 2-Oxoglutarate <=> 3-(Imidazol-4-yl)-2-oxopropyl phosphate + L-Glutamate (R03243, EC 2.6.1.9). Catalysed by histidinol-phosphate aminotransferase: hisC (MTVDSCj20_0289).
8. L-Histidinol phosphate <=> L-Histidinol. L-Histidinol phosphate + H2O <=> L-Histidinol + Orthophosphate (R03013, EC 3.1.3.15). Catalysed by imidazoleglycerol-phosphate dehydratase / histidinol-phosphatase: hisBJ.
9. L-Histidinol <=> L-Histidinal. L-Histidinol + NAD+ <=> L-Histidinal + NADH + H+ (R03012, EC 1.1.1.23). Catalysed by histidinol dehydrogenase: hisD (MTVDSCj20_1556).
10. L-Histidinal <=> L-Histidine. L-Histidinal + H2O + NAD+ <=> L-Histidine + NADH + H+ (R01163, EC 1.1.1.23). Catalysed by histidinol dehydrogenase: hisD.

## Reaction sequence 3
1. L-Glutamate <=> L-Glutamyl-tRNA(Glu). tRNA(Glu) + L-Glutamate + ATP <=> L-Glutamyl-tRNA(Glu) + Diphosphate + AMP (R05578, EC 6.1.1.17). Catalysed by glutamyl-tRNA synthetase: gltX2 (MTVDSCj20_1294).
2. L-Glutamyl-tRNA(Glu) <=> (S)-4-Amino-5-oxopentanoate. L-Glutamyl-tRNA(Glu) + NADPH + H+ <=> (S)-4-Amino-5-oxopentanoate + tRNA(Glu) + NADP+ (R04109, EC 1.2.1.70). Catalysed by glutamyl-tRNA reductase: hemA (MTVDSCj20_0559).
3. (S)-4-Amino-5-oxopentanoate <=> 5-Aminolevulinate. 5-Aminolevulinate <=> (S)-4-Amino-5-oxopentanoate (R02272, EC 5.4.3.8). Catalysed by glutamate-1-semialdehyde 2,1-aminomutase: hemL (MTVDSCj20_0858).
4. 5-Aminolevulinate <=> Porphobilinogen. 2 5-Aminolevulinate <=> Porphobilinogen + 2 H2O (R00036, EC 4.2.1.24). Catalysed by porphobilinogen synthase: hemB (MTVDSCj20_0996).
5. Porphobilinogen <=> Hydroxymethylbilane. 4 Porphobilinogen + H2O <=> Hydroxymethylbilane + 4 Ammonia (R00084, EC 2.5.1.61). Catalysed by hydroxymethylbilane synthase: hemC (MTVDSCj20_0562).
6. Hydroxymethylbilane <=> Uroporphyrinogen III. Hydroxymethylbilane <=> Uroporphyrinogen III + H2O (R03165, EC 4.2.1.75). Catalysed by uroporphyrinogen-III synthase: hemD (MTVDSCj20_1084).
7. Uroporphyrinogen III <=> Coproporphyrinogen III. Uroporphyrinogen III <=> Coproporphyrinogen III + 4 CO2 (R03197, EC 4.1.1.37). Catalysed by uroporphyrinogen decarboxylase: hemE (MTVDSCj20_1249).
8. Coproporphyrinogen III <=> Protoporphyrinogen IX. Coproporphyrinogen III + 2 S-Adenosyl-L-methionine <=> Protoporphyrinogen IX + 2 CO2 + 2 L-Methionine + 2 5'-Deoxyadenosine (R06895, EC 1.3.98.3). Catalysed by oxygen-independent coproporphyrinogen III oxidase: hemN3 (MTVDSCj20_0993).
9. Protoporphyrinogen IX => Protoporphyrin. Protoporphyrinogen IX + 3 Acceptor <=> Protoporphyrin + 3 Reduced acceptor (R12605, EC 1.3.99.-). Catalysed by protoporphyrinogen IX oxidase: MTVDSCj20_0333.
10. Protoporphyrin <=> Heme. Protoporphyrin + Fe2+ <=> Heme + 2 H+ (R00310, EC 4.98.1.1). Catalysed by protoporphyrin/coproporphyrin ferrochelatase: hemH (MTVDSCj20_0523).

## Reaction sequence 4
1. Phosphoenolpyruvate + D-Erythrose 4-phosphate <=> 2-Dehydro-3-deoxy-D-arabino-heptonate 7-phosphate. Phosphoenolpyruvate + D-Erythrose 4-phosphate + H2O <=> 2-Dehydro-3-deoxy-D-arabino-heptonate 7-phosphate + Orthophosphate (R01826, EC 2.5.1.54). Catalysed by 3-deoxy-7-phosphoheptulonate synthase: aroG (MTVDSCj20_0738).
2. 2-Dehydro-3-deoxy-D-arabino-heptonate 7-phosphate <=> 3-Dehydroquinate. 2-Dehydro-3-deoxy-D-arabino-heptonate 7-phosphate <=> 3-Dehydroquinate + Orthophosphate (R03083, EC 4.2.3.4). Catalysed by 3-dehydroquinate synthase: aroB (MTVDSCj20_1009).
3. 3-Dehydroquinate <=> 3-Dehydroshikimate. 3-Dehydroquinate <=> 3-Dehydroshikimate + H2O (R03084, EC 4.2.1.10). Catalysed by 3-dehydroquinate dehydratase II: aroD (MTVDSCj20_0064).
4. 3-Dehydroshikimate <=> Shikimate. Shikimate + NADP+ <=> 3-Dehydroshikimate + NADPH + H+ (R02413, EC 1.1.1.25). Catalysed by shikimate dehydrogenase: aroE (MTVDSCj20_0375).
5. Shikimate <=> Shikimate 3-phosphate. ATP + Shikimate <=> ADP + Shikimate 3-phosphate (R02412, EC 2.7.1.71). Catalysed by shikimate kinase: aroK (MTVDSCj20_0357).
6. Shikimate 3-phosphate <=> 5-O-(1-Carboxyvinyl)-3-phosphoshikimate. Phosphoenolpyruvate + Shikimate 3-phosphate <=> Orthophosphate + 5-O-(1-Carboxyvinyl)-3-phosphoshikimate (R03460, EC 2.5.1.19). Catalysed by 3-phosphoshikimate 1-carboxyvinyltransferase: aroA (MTVDSCj20_0892).
7. 5-O-(1-Carboxyvinyl)-3-phosphoshikimate <=> Chorismate. 5-O-(1-Carboxyvinyl)-3-phosphoshikimate <=> Chorismate + Orthophosphate (R01714, EC 4.2.3.5). Catalysed by chorismate synthase: aroC (MTVDSCj20_1595).

## Reaction sequence 5
1. Chorismate <=> Anthranilate. Chorismate + Ammonia <=> Anthranilate + Pyruvate + H2O (R00985, EC 4.1.3.27). Catalysed by anthranilate synthase component I: trpE (MTVDSCj20_0317); anthranilate synthase/phosphoribosyltransferase: trpDG (MTVDSCj20_0318). Alternatively: Chorismate + L-Glutamine <=> Anthranilate + Pyruvate + L-Glutamate (R00986, EC 4.1.3.27). Catalysed by anthranilate synthase component I: trpE; anthranilate synthase/phosphoribosyltransferase: trpDG.
2. Anthranilate <=> N-(5-Phospho-D-ribosyl)anthranilate. N-(5-Phospho-D-ribosyl)anthranilate + Diphosphate <=> Anthranilate + 5-Phospho-alpha-D-ribose 1-diphosphate (R01073, EC 2.4.2.18). Catalysed by anthranilate synthase/phosphoribosyltransferase: trpDG.
3. N-(5-Phospho-D-ribosyl)anthranilate <=> 1-(2-Carboxyphenylamino)-1-deoxy-D-ribulose 5-phosphate (R03509, EC 5.3.1.24). Catalysed by phosphoribosylanthranilate isomerase: trpF (MTVDSCj20_0319).
4. 1-(2-Carboxyphenylamino)-1-deoxy-D-ribulose 5-phosphate <=> Indoleglycerol phosphate. 1-(2-Carboxyphenylamino)-1-deoxy-D-ribulose 5-phosphate <=> Indoleglycerol phosphate + CO2 + H2O (R03508, EC 4.1.1.48). Catalysed by indole-3-glycerol phosphate synthase: trpC (MTVDSCj20_0517).
5. Indoleglycerol phosphate <=> L-Tryptophan. L-Serine + Indoleglycerol phosphate <=> L-Tryptophan + D-Glyceraldehyde 3-phosphate + H2O (R02722, EC 4.2.1.20). Catalysed by tryptophan synthase alpha chain: trpA (MTVDSCj20_0321); tryptophan synthase beta chain: trpB (MTVDSCj20_0320).

## Reaction sequence 6
1. L-Aspartate <=> 4-Phospho-L-aspartate. ATP + L-Aspartate <=> ADP + 4-Phospho-L-aspartate (R00480, EC 2.7.2.4). Catalysed by aspartate kinase: lysC (MTVDSCj20_0602).
2. 4-Phospho-L-aspartate <=> L-Aspartate 4-semialdehyde. L-Aspartate 4-semialdehyde + Orthophosphate + NADP+ <=> 4-Phospho-L-aspartate + NADPH + H+ (R02291, EC 1.2.1.11). Catalysed by aspartate-semialdehyde dehydrogenase: asd (MTVDSCj20_1025).
3. L-Aspartate 4-semialdehyde <=> L-Homoserine. L-Homoserine + NAD+ <=> L-Aspartate 4-semialdehyde + NADH + H+ (R01773, EC 1.1.1.3). Catalysed by homoserine dehydrogenase: hom (MTVDSCj20_0148). Alternatively: L-Homoserine + NADP+ <=> L-Aspartate 4-semialdehyde + NADPH + H+ (R01775, EC 1.1.1.3). Catalysed by homoserine dehydrogenase: hom.
4. L-Homoserine <=> O-Phospho-L-homoserine. ATP + L-Homoserine <=> ADP + O-Phospho-L-homoserine (R01771, EC 2.7.1.39). Catalysed by homoserine kinase: thrB (MTVDSCj20_0131).
5. O-Phospho-L-homoserine <=> L-Threonine. O-Phospho-L-homoserine + H2O <=> L-Threonine + Orthophosphate (R01466, EC 4.2.3.1). Catalysed by threonine synthase: thrC (MTVDSCj20_0821).

## Reaction sequence 7
1. 3-Methyl-2-oxobutanoic acid + Acetyl-CoA <=> alpha-Isopropylmalate. alpha-Isopropylmalate + CoA <=> Acetyl-CoA + 3-Methyl-2-oxobutanoic acid + H2O (R01213, EC 2.3.3.13). Catalysed by 2-isopropylmalate synthase: MTVDSCj20_0561, leuA (MTVDSCj20_1691).
2. alpha-Isopropylmalate <=> (2R,3S)-3-Isopropylmalate. alpha-Isopropylmalate <=> 2-Isopropylmaleate + H2O (R03968, EC 4.2.1.33). Catalysed by 3-isopropylmalate/(R)-2-methylmalate dehydratase large subunit: leuC (MTVDSCj20_1689); 3-isopropylmalate/(R)-2-methylmalate dehydratase small subunit: leuD (MTVDSCj20_1688). Then: (2R,3S)-3-Isopropylmalate <=> 2-Isopropylmaleate + H2O (R04001, EC 4.2.1.33). Catalysed by 3-isopropylmalate/(R)-2-methylmalate dehydratase large subunit: leuC; 3-isopropylmalate/(R)-2-methylmalate dehydratase small subunit: leuD.
3. (2R,3S)-3-Isopropylmalate => 4-Methyl-2-oxopentanoate. (2R,3S)-3-Isopropylmalate + NAD+ <=> (2S)-2-Isopropyl-3-oxosuccinate + NADH + H+ (R04426, EC 1.1.1.85). Catalysed by 3-isopropylmalate dehydrogenase: leuB (MTVDSCj20_1690). Then: 4-Methyl-2-oxopentanoate + CO2 <=> (2S)-2-Isopropyl-3-oxosuccinate (R01652). Non-enzymatic.

## Reaction sequence 8
1. L-Serine <=> O-Acetyl-L-serine. L-Serine + Acetyl-CoA <=> O-Acetyl-L-serine + CoA (R00586, EC 2.3.1.30). Catalysed by serine O-acetyltransferase: cysE (MTVDSCj20_0772).
2. O-Acetyl-L-serine + Hydrogen sulfide <=> L-Cysteine. O-Acetyl-L-serine + Hydrogen sulfide <=> L-Cysteine + Acetate (R00897, EC 2.5.1.47). Catalysed by cysteine synthase: cysK (MTVDSCj20_0908).

## Reaction sequence 9 (genes listed for only part of it)
1. GTP <=> 2,5-Diamino-6-(5-phospho-D-ribosylamino)pyrimidin-4(3H)-one. GTP + 4 H2O <=> Formate + 2,5-Diamino-6-(5-phospho-D-ribosylamino)pyrimidin-4(3H)-one + 2 Orthophosphate (R00425, EC 3.5.4.25). Catalysed by GTP cyclohydrolase II: ribA (MTVDSCj20_0997); 3,4-dihydroxy 2-butanone 4-phosphate synthase / GTP cyclohydrolase II: ribAB (MTVDSCj20_0592).
2. 2,5-Diamino-6-(5-phospho-D-ribosylamino)pyrimidin-4(3H)-one <=> 5-Amino-6-(5'-phosphoribosylamino)uracil. 2,5-Diamino-6-(5-phospho-D-ribosylamino)pyrimidin-4(3H)-one + H2O <=> 5-Amino-6-(5'-phosphoribosylamino)uracil + Ammonia (R03459, EC 3.5.4.26). Catalysed by diaminohydroxyphosphoribosylaminopyrimidine deaminase / 5-amino-6-(5-phosphoribosylamino)uracil reductase: ribD (MTVDSCj20_1583).
3. 5-Amino-6-(5'-phosphoribosylamino)uracil <=> 5-Amino-6-(5'-phospho-D-ribitylamino)uracil. 5-Amino-6-(5'-phospho-D-ribitylamino)uracil + NADP+ <=> 5-Amino-6-(5'-phosphoribosylamino)uracil + NADPH + H+ (R03458, EC 1.1.1.193). Catalysed by diaminohydroxyphosphoribosylaminopyrimidine deaminase / 5-amino-6-(5-phosphoribosylamino)uracil reductase: ribD.
4. 5-Amino-6-(5'-phospho-D-ribitylamino)uracil <=> 5-Amino-6-(1-D-ribitylamino)uracil. Reaction R07280. No gene is listed for this step.
5. New starting compound: D-Ribulose 5-phosphate <=> L-3,4-Dihydroxybutan-2-one 4-phosphate. D-Ribulose 5-phosphate <=> L-3,4-Dihydroxybutan-2-one 4-phosphate + Formate (R07281, EC 4.1.99.12). Catalysed by 3,4-dihydroxy 2-butanone 4-phosphate synthase / GTP cyclohydrolase II: ribAB.
6. 5-Amino-6-(1-D-ribitylamino)uracil + L-3,4-Dihydroxybutan-2-one 4-phosphate <=> 6,7-Dimethyl-8-(D-ribityl)lumazine. 5-Amino-6-(1-D-ribitylamino)uracil + L-3,4-Dihydroxybutan-2-one 4-phosphate <=> 6,7-Dimethyl-8-(D-ribityl)lumazine + 2 H2O + Orthophosphate (R04457, EC 2.5.1.78). Catalysed by 6,7-dimethyl-8-ribityllumazine synthase: ribH (MTVDSCj20_0353).
7. 6,7-Dimethyl-8-(D-ribityl)lumazine <=> Riboflavin. 2 6,7-Dimethyl-8-(D-ribityl)lumazine <=> Riboflavin + 5-Amino-6-(1-D-ribitylamino)uracil (R00066, EC 2.5.1.9). Catalysed by riboflavin synthase: ribE (MTVDSCj20_1223).
8. Riboflavin <=> FMN. ATP + Riboflavin <=> ADP + FMN (R00549, EC 2.7.1.26). Catalysed by riboflavin kinase / FMN adenylyltransferase: ribF (MTVDSCj20_0609).
9. FMN <=> FAD. ATP + FMN <=> Diphosphate + FAD (R00161, EC 2.7.7.2). Catalysed by riboflavin kinase / FMN adenylyltransferase: ribF.

## Reaction sequence 10 (genes listed for only part of it)
1. D-Glyceraldehyde 3-phosphate + Pyruvate <=> 1-Deoxy-D-xylulose 5-phosphate. Pyruvate + D-Glyceraldehyde 3-phosphate <=> 1-Deoxy-D-xylulose 5-phosphate + CO2 (R05636, EC 2.2.1.7). Catalysed by 1-deoxy-D-xylulose-5-phosphate synthase: dxs (MTVDSCj20_0293).
2. 1-Deoxy-D-xylulose 5-phosphate <=> 2-C-Methyl-D-erythritol 4-phosphate. 2-C-Methyl-D-erythritol 4-phosphate + NADP+ <=> 1-Deoxy-D-xylulose 5-phosphate + NADPH + H+ (R05688, EC 1.1.1.267). Catalysed by 1-deoxy-D-xylulose-5-phosphate reductoisomerase: dxr (MTVDSCj20_1324).
3. 2-C-Methyl-D-erythritol 4-phosphate <=> 4-(Cytidine 5'-diphospho)-2-C-methyl-D-erythritol. 2-C-Methyl-D-erythritol 4-phosphate + CTP <=> 4-(Cytidine 5'-diphospho)-2-C-methyl-D-erythritol + Diphosphate (R05633, EC 2.7.7.60). Catalysed by 2-C-methyl-D-erythritol 4-phosphate cytidylyltransferase / 2-C-methyl-D-erythritol 2,4-cyclodiphosphate synthase: ispDF (MTVDSCj20_1564).
4. 4-(Cytidine 5'-diphospho)-2-C-methyl-D-erythritol <=> 2-Phospho-4-(cytidine 5'-diphospho)-2-C-methyl-D-erythritol. 4-(Cytidine 5'-diphospho)-2-C-methyl-D-erythritol + ATP <=> 2-Phospho-4-(cytidine 5'-diphospho)-2-C-methyl-D-erythritol + ADP (R05634, EC 2.7.1.148). Catalysed by 4-diphosphocytidyl-2-C-methyl-D-erythritol kinase: ispE (MTVDSCj20_1108).
5. 2-Phospho-4-(cytidine 5'-diphospho)-2-C-methyl-D-erythritol <=> 2-C-Methyl-D-erythritol 2,4-cyclodiphosphate. 2-Phospho-4-(cytidine 5'-diphospho)-2-C-methyl-D-erythritol <=> 2-C-Methyl-D-erythritol 2,4-cyclodiphosphate + CMP (R05637, EC 4.6.1.12). Catalysed by 2-C-methyl-D-erythritol 4-phosphate cytidylyltransferase / 2-C-methyl-D-erythritol 2,4-cyclodiphosphate synthase: ispDF.
6. 2-C-Methyl-D-erythritol 2,4-cyclodiphosphate <=> 1-Hydroxy-2-methyl-2-butenyl 4-diphosphate. 2-C-Methyl-D-erythritol 2,4-cyclodiphosphate + 2 Reduced ferredoxin <=> 1-Hydroxy-2-methyl-2-butenyl 4-diphosphate + H2O + 2 Oxidized ferredoxin (R08689, EC 1.17.7.1). Catalysed by (E)-4-hydroxy-3-methylbut-2-enyl-diphosphate synthase: ispG (MTVDSCj20_0709). Alternatively: 1-Hydroxy-2-methyl-2-butenyl 4-diphosphate + H2O + Oxidized flavodoxin <=> 2-C-Methyl-D-erythritol 2,4-cyclodiphosphate + Reduced flavodoxin (R10859, EC 1.17.7.3). Catalysed by (E)-4-hydroxy-3-methylbut-2-enyl-diphosphate synthase: ispG.
7. 1-Hydroxy-2-methyl-2-butenyl 4-diphosphate <=> Isopentenyl diphosphate. 1-Hydroxy-2-methyl-2-butenyl 4-diphosphate + 2 Reduced ferredoxin + 2 H+ <=> Isopentenyl diphosphate + 2 Oxidized ferredoxin + H2O (R05884, EC 1.17.7.4). Catalysed by 4-hydroxy-3-methylbut-2-en-1-yl diphosphate reductase: ispH (MTVDSCj20_0891).
8. Isopentenyl diphosphate <=> Dimethylallyl diphosphate. Reaction R01123. No gene is listed for this step.

## Reaction sequence 11 (genes listed for only part of it)
1. L-Aspartate <=> 4-Phospho-L-aspartate. Reaction R00480 (lysC), as in step 1 of reaction sequence 6.
2. 4-Phospho-L-aspartate <=> L-Aspartate 4-semialdehyde. Reaction R02291 (asd), as in step 2 of reaction sequence 6.
3. L-Aspartate 4-semialdehyde <=> (2S,4S)-4-Hydroxy-2,3,4,5-tetrahydrodipicolinate. L-Aspartate 4-semialdehyde + Pyruvate <=> (2S,4S)-4-Hydroxy-2,3,4,5-tetrahydrodipicolinate + H2O (R10147, EC 4.3.3.7). Catalysed by 4-hydroxy-tetrahydrodipicolinate synthase: dapA (MTVDSCj20_0815).
4. (2S,4S)-4-Hydroxy-2,3,4,5-tetrahydrodipicolinate <=> 2,3,4,5-Tetrahydrodipicolinate. 2,3,4,5-Tetrahydrodipicolinate + NAD+ + H2O <=> (2S,4S)-4-Hydroxy-2,3,4,5-tetrahydrodipicolinate + NADH + H+ (R04198, EC 1.17.1.8). Catalysed by 4-hydroxy-tetrahydrodipicolinate reductase: dapB (MTVDSCj20_0189). Alternatively: 2,3,4,5-Tetrahydrodipicolinate + NADP+ + H2O <=> (2S,4S)-4-Hydroxy-2,3,4,5-tetrahydrodipicolinate + NADPH + H+ (R04199, EC 1.17.1.8). Catalysed by 4-hydroxy-tetrahydrodipicolinate reductase: dapB.
5. 2,3,4,5-Tetrahydrodipicolinate <=> LL-2,6-Diaminoheptanedioate. Reaction R07613. No gene is listed for this step.
6. LL-2,6-Diaminoheptanedioate <=> meso-2,6-Diaminoheptanedioate (R02735, EC 5.1.1.7). Catalysed by diaminopimelate epimerase: dapF (MTVDSCj20_1491).
7. meso-2,6-Diaminoheptanedioate <=> L-Lysine. meso-2,6-Diaminoheptanedioate <=> L-Lysine + CO2 (R00451, EC 4.1.1.20). Catalysed by diaminopimelate decarboxylase: lysA (MTVDSCj20_0286).

## Reaction sequence 12 (genes listed for only part of it)
1. Ammonia <=> L-Glutamine. ATP + L-Glutamate + Ammonia <=> ADP + Orthophosphate + L-Glutamine (R00253, EC 6.3.1.2). Catalysed by glutamine synthetase: glnA (MTVDSCj20_0721).
2. L-Glutamine <=> Carbamoyl phosphate. 2 ATP + L-Glutamine + HCO3- + H2O <=> 2 ADP + Orthophosphate + L-Glutamate + Carbamoyl phosphate (R00575, EC 6.3.5.5). Catalysed by carbamoyl-phosphate synthase large subunit: carB (MTVDSCj20_0254); carbamoyl-phosphate synthase small subunit: carA (MTVDSCj20_1459).
3. Carbamoyl phosphate <=> L-Citrulline. Carbamoyl phosphate + L-Ornithine <=> Orthophosphate + L-Citrulline (R01398, EC 2.1.3.3). Catalysed by ornithine carbamoyltransferase: argF (MTVDSCj20_0995).
4. L-Citrulline <=> N-(L-Arginino)succinate. ATP + L-Citrulline + L-Aspartate <=> AMP + Diphosphate + N-(L-Arginino)succinate (R01954, EC 6.3.4.5). Catalysed by argininosuccinate synthase: argG (MTVDSCj20_0679).
5. N-(L-Arginino)succinate <=> L-Arginine. N-(L-Arginino)succinate <=> Fumarate + L-Arginine (R01086, EC 4.3.2.1). Catalysed by argininosuccinate lyase: argH (MTVDSCj20_0927).
6. L-Arginine <=> CO2 + Ammonia. Reaction R13308. No gene is listed for this step.

## Reaction sequence 13 (genes listed for only part of it)
1. Acetyl-CoA + Oxaloacetate <=> Citrate. Citrate + CoA <=> Acetyl-CoA + H2O + Oxaloacetate (R00351, EC 2.3.3.1). Catalysed by citrate synthase: gltA (MTVDSCj20_1644).
2. Citrate <=> cis-Aconitate. Citrate <=> cis-Aconitate + H2O (R01325, EC 4.2.1.3). Catalysed by aconitate hydratase 2 / 2-methylisocitrate dehydratase: acnB (MTVDSCj20_0840).
3. cis-Aconitate <=> Isocitrate. Isocitrate <=> cis-Aconitate + H2O (R01900, EC 4.2.1.3). Catalysed by aconitate hydratase 2 / 2-methylisocitrate dehydratase: acnB.
4. Isocitrate <=> Glyoxylate. Reaction R00479. No gene is listed for this step.
5. Acetyl-CoA + Glyoxylate => (S)-Malate. Reaction R00472 or R00473 then R10612. No gene is listed for this step.
6. (S)-Malate <=> Oxaloacetate. (S)-Malate + NAD+ <=> Oxaloacetate + NADH + H+ (R00342, EC 1.1.1.37). Catalysed by malate dehydrogenase: mdh (MTVDSCj20_0549).

## Reaction sequence 14 (genes listed for only part of it)
1. L-Valine <=> 3-Methyl-2-oxobutanoic acid. Reaction R01214 (ilvE), as in step 5 of reaction sequence 1.
2. 3-Methyl-2-oxobutanoic acid <=> 2-Dehydropantoate. 5,10-Methylenetetrahydrofolate + 3-Methyl-2-oxobutanoic acid + H2O <=> Tetrahydrofolate + 2-Dehydropantoate (R01226, EC 2.1.2.11). Catalysed by 3-methyl-2-oxobutanoate hydroxymethyltransferase: panB (MTVDSCj20_0271).
3. 2-Dehydropantoate <=> (R)-Pantoate. Reaction R02472. No gene is listed for this step.
4. New starting compound: L-Aspartate <=> beta-Alanine. L-Aspartate <=> beta-Alanine + CO2 (R00489, EC 4.1.1.11). Catalysed by aspartate 1-decarboxylase: panD (MTVDSCj20_0269).
5. (R)-Pantoate + beta-Alanine <=> Pantothenate. ATP + (R)-Pantoate + beta-Alanine <=> AMP + Diphosphate + Pantothenate (R02473, EC 6.3.2.1). Catalysed by pantoate--beta-alanine ligase: panC (MTVDSCj20_0270).

## Reaction sequence 15
1. Dimethylallyl diphosphate + Isopentenyl diphosphate <=> Geranyl diphosphate. Dimethylallyl diphosphate + Isopentenyl diphosphate <=> Diphosphate + Geranyl diphosphate (R01658, EC 2.5.1.1). Catalysed by geranylgeranyl diphosphate synthase, type II: ispA (MTVDSCj20_1605).
2. Geranyl diphosphate + Isopentenyl diphosphate <=> trans,trans-Farnesyl diphosphate. Geranyl diphosphate + Isopentenyl diphosphate <=> Diphosphate + trans,trans-Farnesyl diphosphate (R02003, EC 2.5.1.10). Catalysed by geranylgeranyl diphosphate synthase, type II: ispA.
3. trans,trans-Farnesyl diphosphate + Isopentenyl diphosphate <=> Geranylgeranyl diphosphate. trans,trans-Farnesyl diphosphate + Isopentenyl diphosphate <=> Diphosphate + Geranylgeranyl diphosphate (R02061, EC 2.5.1.29). Catalysed by geranylgeranyl diphosphate synthase, type II: ispA.

## Reaction sequence 16 (genes listed for only part of it)
1. D-Glucose 1-phosphate <=> dTDP-glucose. dTTP + D-Glucose 1-phosphate <=> Diphosphate + dTDP-glucose (R02328, EC 2.7.7.24). Catalysed by glucose-1-phosphate thymidylyltransferase: MTVDSCj20_1139.
2. dTDP-glucose <=> dTDP-4-oxo-6-deoxy-D-glucose. dTDP-glucose <=> dTDP-4-oxo-6-deoxy-D-glucose + H2O (R06513, EC 4.2.1.46). Catalysed by dTDP-glucose 4,6-dehydratase: MTVDSCj20_1140.
3. dTDP-4-oxo-6-deoxy-D-glucose <=> dTDP-4-dehydro-beta-L-rhamnose. Reaction R06514. No gene is listed for this step.
4. dTDP-4-dehydro-beta-L-rhamnose <=> dTDP-L-rhamnose. Reaction R02777. No gene is listed for this step.

## Further reactions
- trans-Anhydromevalonate 5-phosphate <=> Isopentenyl phosphate. trans-Anhydromevalonate 5-phosphate <=> Isopentenyl phosphate + CO2 (R12895, EC 4.1.1.126). Catalysed by flavin prenyltransferase: ubiX (MTVDSCj20_0777).
- 2-Phosphoglycolate <=> Glycolate. 2-Phosphoglycolate + H2O <=> Glycolate + Orthophosphate (R01334, EC 3.1.3.18). Catalysed by phosphoglycolate phosphatase: MTVDSCj20_1239, MTVDSCj20_1442, MTVDSCj20_1653.
- Glycolate + Oxygen <=> Glyoxylate + Hydrogen peroxide (R00475, EC 1.1.3.15). Catalysed by glycolate dehydrogenase FAD-linked subunit: MTVDSCj20_1218; glycolate dehydrogenase iron-sulfur subunit: glpC (MTVDSCj20_0992).
- Hydrogen peroxide <=> Oxygen. 2 Hydrogen peroxide <=> Oxygen + 2 H2O (R00009, EC 1.11.1.6). Catalysed by catalase: katA (MTVDSCj20_1365).
- Glycine <=> L-Serine. 5,10-Methylenetetrahydrofolate + Glycine + H2O <=> Tetrahydrofolate + L-Serine (R00945, EC 2.1.2.1). Catalysed by glycine hydroxymethyltransferase: glyA (MTVDSCj20_0372).
- Demethylmenaquinol <=> Menaquinol. Demethylmenaquinol + S-Adenosyl-L-methionine <=> Menaquinol + S-Adenosyl-L-homocysteine (R09736, EC 2.1.1.163). Catalysed by demethylmenaquinone methyltransferase / 2-methoxy-6-polyprenyl-1,4-benzoquinol methylase: ubiE (MTVDSCj20_0296).
- 4-Hydroxybenzoate + all-trans-Polyprenyl diphosphate <=> 4-Hydroxy-3-polyprenylbenzoate. all-trans-Polyprenyl diphosphate + 4-Hydroxybenzoate <=> 4-Hydroxy-3-polyprenylbenzoate + Diphosphate (R05000, EC 2.5.1.39). Catalysed by 4-hydroxybenzoate polyprenyltransferase: ubiA (MTVDSCj20_0163).
- 4-Hydroxy-3-polyprenylbenzoate <=> 2-Polyprenylphenol. 2-Polyprenylphenol + CO2 <=> 4-Hydroxy-3-polyprenylbenzoate (R04985, EC 4.1.1.98). Catalysed by 4-hydroxy-3-polyprenylbenzoate decarboxylase: menA (MTVDSCj20_0563); flavin prenyltransferase: ubiX.
- 2-Methoxy-6-all-trans-polyprenyl-1,4-benzoquinol <=> 5-Methoxy-2-methyl-3-(all-trans-polyprenyl)benzene-1,4-diol. S-Adenosyl-L-methionine + 2-Methoxy-6-all-trans-polyprenyl-1,4-benzoquinol <=> S-Adenosyl-L-homocysteine + 5-Methoxy-2-methyl-3-(all-trans-polyprenyl)benzene-1,4-diol (R09737, EC 2.1.1.201). Catalysed by demethylmenaquinone methyltransferase / 2-methoxy-6-polyprenyl-1,4-benzoquinol methylase: ubiE.
- D-Mannose 6-phosphate <=> D-Mannose 1-phosphate (R01818, EC 5.4.2.8). Catalysed by phosphomannomutase / phosphoglucomutase: MTVDSCj20_1383.
- Anthraniloyl-CoA <=> 2-Methylquinolin-4-ol. Anthraniloyl-CoA + 2 Malonyl-CoA <=> 2-Methylquinolin-4-ol + 3 CO2 + 3 CoA (R12049, EC 2.3.1.-). Catalysed by acyl carrier protein: acpP (MTVDSCj20_0415).
- Indoleglycerol phosphate <=> Indole. Indoleglycerol phosphate <=> Indole + D-Glyceraldehyde 3-phosphate (R02340, EC 4.2.1.20). Catalysed by tryptophan synthase alpha chain: trpA; tryptophan synthase beta chain: trpB.
- L-Methionine <=> S-Adenosyl-L-methionine. Orthophosphate + Diphosphate + S-Adenosyl-L-methionine <=> ATP + L-Methionine + H2O (R00177, EC 2.5.1.6). Catalysed by S-adenosylmethionine synthetase: metK (MTVDSCj20_1100).
- Chorismate <=> Prephenate (R01715, EC 5.4.99.5). Catalysed by chorismate mutase / prephenate dehydratase: pheA (MTVDSCj20_0288).

This pathway is Biosynthesis of secondary metabolites - Campylobacter jejuni subsp. jejuni MTVDSCj20.
KEGG pathway cjv01110
Class: Pathway map
